A KEGG organism pathway
Organism: Butyrate-producing bacterium SM4/1 (Prokaryotes > Bacteria > Clostridia > unclassified Eubacteriales)
Projected from a reference pathway through KEGG orthologs, so not all of it need apply to this organism.
Only part of this genome's gene assignments is listed here.

## Reactions
  Apo-[acyl-carrier protein] => Acyl-carrier protein. CoA + Apo-[acyl-carrier protein] <=> Adenosine 3',5'-bisphosphate + Acyl-carrier protein (R01625, EC 2.7.8.7). Catalysed by holo-[acyl-carrier protein] synthase: CL3_03990.

This pathway is Mycolic acid biosynthesis - Butyrate-producing bacterium SM4/1.
KEGG pathway bprm00074
Class: Metabolism > Lipid metabolism
